One subsystem of Borkfalkia_sp904373255_corn_gapFilled_adapted (ParkinsonLab/Chicken_microbiome), a genome-scale metabolic model of an organism or community that the file does not name: 3 reactions and 2 genes.

- Adenylosuccinate <=> AMP + Fumarate in the cytosol. N6-(1,2-dicarboxyethyl)AMP AMP-lyase (fumarate-forming) (EC 4.3.2.2), encoded by k141_205_16080_17294.
- SAICAR <=> H+ + Fumarate + AICAR in the cytosol. 1-(5'-Phosphoribosyl)-5-amino-4-(N-succinocarboxamide)-imidazole AMP-lyase (EC 4.3.2.2), encoded by k141_205_16080_17294.
- ATP + L-Aspartate + 5'-Phosphoribosyl-4-carboxy-5-aminoimidazole => H+ + ADP + Phosphate + SAICAR in the cytosol. 1-(5-Phosphoribosyl)-5-amino-4-carboxyimidazole:L-aspartate ligase (ADP-forming) (EC 6.3.2.6), encoded by k141_346_2801_2103.

Subsystem: IMPSYN-HIGH-HCO3